Pathway: Tryptophan metabolism - Hymenobacter sp. NBH84
KEGG pathway hyme00380
Organism: Hymenobacter sp. NBH84
Projected from a reference pathway through KEGG orthologs, so not all of it need apply to this organism.
Only part of this genome's gene assignments is listed here.
Class: Metabolism > Amino acid metabolism

Reactions
* 2-Oxoadipate => Glutaryl-CoA. 2-Oxoadipate + CoA + NAD+ <=> Glutaryl-CoA + CO2 + NADH + H+ (R01933, EC 1.2.1.-). Catalysed by dihydrolipoyl dehydrogenase: lpdA (F1C16_11855), lpdA (F1C16_17050), lpdA (F1C16_21015).
